Pathway: Pyruvate metabolism - Alcanivorax sp. NBRC 101098
KEGG pathway aln00620
Organism: Alcanivorax sp. NBRC 101098 (Prokaryotes > Bacteria > other Gammaproteobacteria > Alcanivorax)
Projected from a reference pathway through KEGG orthologs, so not all of it need apply to this organism.
Class: Metabolism > Carbohydrate metabolism

Pyruvate oxidation, pyruvate => acetyl-CoA (module M00307, complete in this genome):
1. Pyruvate + Thiamin diphosphate => 2-(alpha-Hydroxyethyl)thiamine diphosphate. Pyruvate + Thiamin diphosphate <=> 2-(alpha-Hydroxyethyl)thiamine diphosphate + CO2 (R00014, EC 1.2.4.1). Catalysed by pyruvate dehydrogenase E1 component: AS19_06390.
2. 2-(alpha-Hydroxyethyl)thiamine diphosphate + Enzyme N6-(lipoyl)lysine <=> [Dihydrolipoyllysine-residue acetyltransferase] S-acetyldihydrolipoyllysine + Thiamin diphosphate (R03270, EC 1.2.4.1). Catalysed by pyruvate dehydrogenase E1 component: AS19_06390.
3. [Dihydrolipoyllysine-residue acetyltransferase] S-acetyldihydrolipoyllysine <=> Acetyl-CoA + Enzyme N6-(dihydrolipoyl)lysine. Acetyl-CoA + Enzyme N6-(dihydrolipoyl)lysine <=> CoA + [Dihydrolipoyllysine-residue acetyltransferase] S-acetyldihydrolipoyllysine (R02569, EC 2.3.1.12). Catalysed by pyruvate dehydrogenase E2 component (dihydrolipoyllysine-residue acetyltransferase): AS19_06400.
- Alternative to steps 1-3: Pyruvate => Acetyl-CoA. Pyruvate + CoA + NAD+ <=> Acetyl-CoA + CO2 + NADH + H+ (R00209, EC 1.2.1.104). Catalysed by pyruvate dehydrogenase E1 component: AS19_06390; dihydrolipoyl dehydrogenase: AS19_15450; pyruvate dehydrogenase E2 component (dihydrolipoyllysine-residue acetyltransferase): AS19_06400.
4. Enzyme N6-(dihydrolipoyl)lysine <=> Enzyme N6-(lipoyl)lysine. Enzyme N6-(dihydrolipoyl)lysine + NAD+ <=> Enzyme N6-(lipoyl)lysine + NADH + H+ (R07618, EC 1.8.1.4). Catalysed by dihydrolipoyl dehydrogenase: AS19_15450.

CAM (Crassulacean acid metabolism), dark (module M00168, complete in this genome):
1. Phosphoenolpyruvate + CO2 => Oxaloacetate. Orthophosphate + Oxaloacetate <=> H2O + Phosphoenolpyruvate + CO2 (R00345, EC 4.1.1.31). Catalysed by phosphoenolpyruvate carboxylase: AS19_06990.
2. Oxaloacetate <=> (S)-Malate. (S)-Malate + NAD+ <=> Oxaloacetate + NADH + H+ (R00342, EC 1.1.1.37). Catalysed by malate dehydrogenase: AS19_13200.

Further reactions:
- (S)-Malate <=> Pyruvate + CO2. (S)-Malate + NADP+ <=> Pyruvate + CO2 + NADPH + H+ (R00216, EC 1.1.1.40). Catalysed by malate dehydrogenase (oxaloacetate-decarboxylating)(NADP+): AS19_22940.
- Pyruvate <=> Phosphoenolpyruvate. ATP + Pyruvate + H2O <=> AMP + Phosphoenolpyruvate + Orthophosphate (R00199, EC 2.7.9.2). Catalysed by pyruvate, water dikinase: AS19_14750.
- Phosphoenolpyruvate => Pyruvate. ATP + Pyruvate <=> ADP + Phosphoenolpyruvate (R00200, EC 2.7.1.40). Catalysed by pyruvate kinase: AS19_26810.
- Acetyl phosphate => Acetate. Acetyl phosphate + H2O <=> Acetate + Orthophosphate (R00317, EC 3.6.1.7). Catalysed by acylphosphatase: AS19_15940.
- Acetate <=> Acetyl adenylate. ATP + Acetate <=> Diphosphate + Acetyl adenylate (R00316, EC 6.2.1.1). Catalysed by acetyl-CoA synthetase: AS19_03450.
- Acetyl adenylate <=> Acetyl-CoA. Acetyl adenylate + CoA <=> AMP + Acetyl-CoA (R00236, EC 6.2.1.1). Catalysed by acetyl-CoA synthetase: AS19_03450.
- Acetyl-CoA => Acetoacetyl-CoA. 2 Acetyl-CoA <=> CoA + Acetoacetyl-CoA (R00238, EC 2.3.1.9). Catalysed by acetyl-CoA C-acetyltransferase: AS19_06650, AS19_16190, AS19_17680.
- Acetyl-CoA => (S)-Malate. (S)-Malate + CoA <=> Acetyl-CoA + H2O + Glyoxylate (R00472, EC 2.3.3.9). Catalysed by malate synthase: AS19_13390.
- Acetyl-CoA => Malonyl-CoA. ATP + Acetyl-CoA + HCO3- <=> ADP + Orthophosphate + Malonyl-CoA (R00742, EC 6.4.1.2). Catalysed by acetyl-CoA carboxylase, biotin carboxylase subunit: AS19_20740; acetyl-CoA carboxylase carboxyl transferase subunit alpha: AS19_12280; acetyl-CoA carboxylase carboxyl transferase subunit beta: AS19_15080; acetyl-CoA carboxylase biotin carboxyl carrier protein: AS19_20730.
- Acetyl-CoA => alpha-Isopropylmalate. alpha-Isopropylmalate + CoA <=> Acetyl-CoA + 3-Methyl-2-oxobutanoic acid + H2O (R01213, EC 2.3.3.13). Catalysed by 2-isopropylmalate synthase: AS19_06550, AS19_24980.
- Oxaloacetate <=> Phosphoenolpyruvate. ATP + Oxaloacetate <=> ADP + Phosphoenolpyruvate + CO2 (R00341, EC 4.1.1.49). Catalysed by phosphoenolpyruvate carboxykinase (ATP): AS19_02840.
- Phosphoenolpyruvate => Pyruvate. Nucleoside triphosphate + Pyruvate <=> NDP + Phosphoenolpyruvate (R02320, EC 2.7.1.40). Catalysed by pyruvate kinase: AS19_26810.
- Oxaloacetate => Pyruvate. Oxaloacetate + 2 Sodium cation <=> Pyruvate + CO2 + 2 Sodium cation (R12212, EC 7.2.4.2). Catalysed by oxaloacetate decarboxylase (Na+ extruding) subunit alpha: AS19_08950; oxaloacetate decarboxylase (Na+ extruding) subunit gamma: AS19_08940; carboxybiotin decarboxylase: AS19_08960.
- (S)-Malate <=> Fumarate. (S)-Malate <=> Fumarate + H2O (R01082, EC 4.2.1.2). Catalysed by fumarate hydratase, class I: AS19_15920; fumarate hydratase, class II: AS19_28180.
- Ethanol <=> Acetaldehyde. Ethanol + NADP+ <=> Acetaldehyde + NADPH + H+ (R00746, EC 1.1.1.2). Catalysed by alcohol dehydrogenase (NADP+): AS19_24740.
- Acetaldehyde <=> Acetate. Acetaldehyde + NAD+ + H2O <=> Acetate + NADH + H+ (R00710, EC 1.2.1.3). Catalysed by aldehyde dehydrogenase (NAD+): AS19_10240, AS19_27660.
- Ethanol <=> Acetaldehyde. Ethanol + NAD+ <=> Acetaldehyde + NADH + H+ (R00754, EC 1.1.1.1). Catalysed by S-(hydroxymethyl)glutathione dehydrogenase / alcohol dehydrogenase: AS19_01200.
- (R)-S-Lactoylglutathione => (R)-Lactate. (R)-S-Lactoylglutathione + H2O <=> Glutathione + (R)-Lactate (R01736, EC 3.1.2.6). Catalysed by hydroxyacylglutathione hydrolase: AS19_12940, AS19_24480.
- (R)-S-Lactoylglutathione <=> Methylglyoxal. (R)-S-Lactoylglutathione <=> Glutathione + Methylglyoxal (R02530, EC 4.4.1.5). Catalysed by lactoylglutathione lyase: AS19_00970, AS19_07480.

Other genes on the map:
- AS19_00690: fumarylacetoacetate hydrolase family protein [K29029; EC 5.3.2.2]

Compounds on the reference map, across all species:
Pyruvate; Acetyl-CoA; Acetate; Oxaloacetate; Succinate; Formate; Thiamin diphosphate; Phosphoenolpyruvate; Malonyl-CoA; Acetaldehyde; Fumarate; (S)-Malate; (S)-Lactate; Acetyl phosphate; (R)-Lactate; Acetoacetyl-CoA; (S)-Lactaldehyde; Ethanol; Methylglyoxal; (R)-Lactaldehyde; (R)-2-Hydroxybutane-1,2,4-tricarboxylate; (R)-2-Ethylmalate; alpha-Isopropylmalate; Acetylenedicarboxylate; (R)-S-Lactoylglutathione; 2-Hydroxyethylenedicarboxylate; 2-(alpha-Hydroxyethyl)thiamine diphosphate; Acetyl adenylate; 2-Propylmalate; Enzyme N6-(lipoyl)lysine; Enzyme N6-(dihydrolipoyl)lysine; [Dihydrolipoyllysine-residue acetyltransferase] S-acetyldihydrolipoyllysine

Modules complete in this genome:
- CAM (Crassulacean acid metabolism), dark (M00168)
- Pyruvate oxidation, pyruvate => acetyl-CoA (M00307)

Related pathways:
- Glycolysis / Gluconeogenesis; Citrate cycle (TCA cycle); Fatty acid biosynthesis; Alanine, aspartate and glutamate metabolism; Glycine, serine and threonine metabolism; Valine, leucine and isoleucine biosynthesis; Lysine biosynthesis; Glyoxylate and dicarboxylate metabolism; Propanoate metabolism; Butanoate metabolism; Nicotinate and nicotinamide metabolism
